gapfilled_cpd00010_c0 (C-CoMP-STC/GEM-mit1002): beta-Alanine metabolism
Organism: an organism or community that the file does not name
5 reactions and 4 genes.
The model file names no subsystems; reactions are grouped by the subsystem or pathway that their identifiers have in BiGG, VMH, KEGG or MetaCyc, so a group may be only a fragment of its pathway.

- NAD + CoA + 3-Oxopropanoate <=> NADH + CO2 + Acetyl-CoA in the cytosol. 3-Oxopropanoate:NAD+ oxidoreductase (decarboxylating, CoA-acetylating) (EC 1.2.1.18, 1.2.1.27), encoded by 3217.
- NADH + 2 H+ + beta-Alanine <=> H2O + NAD + 3-Aminopropanal in the cytosol. 3-aminopropanal:NAD+ oxidoreductase (EC 1.2.1.-, 1.2.1.19, 1.2.1.3), encoded by 517 or 3212.
- ATP + beta-Alanine + Pantoate => PPi + AMP + 2 H+ + PAN in the cytosol. (R)-Pantoate:beta-alanine ligase (AMP-forming) (EC 6.3.2.1), encoded by 3574.
- 2-Oxoglutarate + beta-Alanine <=> L-Glutamate + 3-Oxopropanoate in the cytosol. beta-alanine:2-oxoglutarate aminotransferase (EC 2.6.1.19, 2.6.1.55), no gene assigned.
- L-Alanine + 3-Oxopropanoate <=> Pyruvate + beta-Alanine in the cytosol. L-Alanine:3-oxopropanoate aminotransferase (EC 2.6.1.18), no gene assigned.

Genes: 3217, 517, 3212, 3574